AOryzifermentans (Anna-cell/mimeco): L-tyrosine degradation III
Organism: an organism or community that the file does not name
22 reactions and 7 genes.

1. L-Tryptophan:2-oxoglutarate aminotransferase (rxn00483_c0), EC 2.6.1.1, 2.6.1.57, 2.6.1.27
   2-Oxoglutarate + L-Tryptophan <=> L-Glutamate + Indolepyruvate  (cytosol)
   Genes: WP_089179365.1 or WP_089179366.1

2. L-Phenylalanine:2-oxoglutarate aminotransferase (rxn00493_c0), EC 2.6.1.1, 2.6.1.57, 2.6.1.27
   2-Oxoglutarate + L-Phenylalanine <=> L-Glutamate + Phenylpyruvate  (cytosol)
   Genes: WP_035353357.1 or WP_089179365.1 or WP_089179366.1

3. 5-Hydroxy-L-tryptophan:2-oxoglutarate aminotransferase (rxn01947_c0), EC 2.6.1.1, 2.6.1.57, 2.6.1.27
   2-Oxoglutarate + 5-Hydroxy-L-tryptophan <=> L-Glutamate + 5-Hydroxyindolepyruvate  (cytosol)
   Genes: WP_089179365.1 or WP_089179366.1

4. L-phenylalanine:pyruvate aminotransferase (rxn00491_c0), EC 2.6.1.58
   Pyruvate + L-Phenylalanine <=> L-Alanine + Phenylpyruvate  (cytosol)

5. L-tyrosine:pyruvate aminotransferase (rxn16114_c0), EC 2.6.1.58
   Pyruvate + L-Tyrosine <=> L-Alanine + p-hydroxyphenylpyruvate  (cytosol)

6. Ethanol:NAD+ oxidoreductase (rxn00543_c0), EC 1.1.1.1
   NAD + Ethanol <=> H+ + NADH + Acetaldehyde  (cytosol)
   Genes: WP_063353251.1 or WP_063354032.1 or WP_089179076.1

7. Glycerol:NAD+ oxidoreductase (rxn00763_c0), EC 1.1.1.1
   NAD + Glycerol <=> H+ + NADH + D-Glyceraldehyde  (cytosol)
   Genes: WP_063353251.1 or WP_063354032.1 or WP_089178726.1 or WP_089179076.1

8. Retinol:NAD+ oxidoreductase (rxn01530_c0), EC 1.1.1.1
   NAD + Retinol <=> H+ + NADH + Retinal  (cytosol)
   Genes: WP_063353251.1 or WP_063354032.1 or WP_089179076.1

9. Propane-1,3-diol:NAD+ 1-oxidoreductase (rxn01710_c0), EC 1.1.1.1
   H+ + NADH + Propanal <=> NAD + Optal  (cytosol)
   Genes: WP_063353251.1 or WP_063354032.1 or WP_089179076.1

10. Phenylethylalcohol:NAD+ oxidoreductase (rxn01902_c0), EC 1.1.1.1
   NAD + 2-phenylethanol <=> H+ + NADH + alpha-Tolualdehyde  (cytosol)
   Genes: WP_063353251.1 or WP_063354032.1

11. 4-Hydroxyphenylethanol:NAD+ oxidoreductase (rxn02996_c0), EC 1.1.1.1
   NAD + Tyrosol <=> H+ + NADH + 4-Hydroxyphenylacetaldehyde  (cytosol)
   Genes: WP_063353251.1 or WP_063354032.1

12. rxn03282 (rxn03282_c0), EC 1.1.1.1
   NAD + 5beta-Cholestane-3alpha,7alpha,26-triol <=> H+ + NADH + 3alpha,7alpha-Dihydroxy-5beta-cholestan-26-al  (cytosol)
   Genes: WP_063353251.1 or WP_063354032.1 or WP_089179076.1

13. 3,4-Dihydroxyphenylethyleneglycol:NAD+ oxidoreductase (rxn03333_c0), EC 1.1.1.1
   NAD + 3,4-Dihydroxyphenylethyleneglycol <=> H+ + NADH + 3,4-Dihydroxymandelaldehyde  (cytosol)
   Genes: WP_063353251.1 or WP_063354032.1 or WP_089179076.1

14. 3-Methylbutanol:NAD(P) oxidoreductase (rxn03955_c0), EC 1.1.1.1
   NAD + Isoamyl alcohol <=> H+ + NADH + 3-Methylbutanal  (cytosol)
   Genes: WP_063353251.1 or WP_063354032.1 or WP_089179076.1

15. 1-hydroxymethylnaphthalene:NAD+ oxidoreductase (rxn04726_c0), EC 1.1.1.1
   NAD + 1-Naphthalenemethanol <=> H+ + NADH + 1-Naphthaldehyde  (cytosol)
   Genes: WP_063353251.1 or WP_063354032.1 or WP_089179076.1

16. (2-naphthyl)methanol:NAD+ oxidoreductase (rxn04736_c0), EC 1.1.1.1
   NAD + (2-Naphthyl)methanol <=> H+ + NADH + 2-Naphthaldehyde  (cytosol)
   Genes: WP_063353251.1 or WP_063354032.1 or WP_089179076.1

17. Trichloroethanol:NAD+ oxidoreductase (rxn04908_c0), EC 1.1.1.1
   H+ + NADH + Chloral hydrate => H2O + NAD + Trichloroethanol  (cytosol)
   Genes: WP_063353251.1 or WP_063354032.1 or WP_089179076.1

18. alcophosphamide:NAD+ oxidoreductase (rxn11809_c0), EC 1.1.1.1
   H+ + NADH + Aldophosphamide <=> NAD + Alcophosphamide  (cytosol)
   Genes: WP_063353251.1 or WP_063354032.1 or WP_089179076.1

19. 2-phenyl-1,3-propanediol monocarbamate:NAD+ oxidoreductase (rxn11834_c0), EC 1.1.1.1
   NAD + 2-Phenyl-1,3-propanediol monocarbamate <=> H+ + NADH + 3-Carbamoyl-2-phenylpropionaldehyde  (cytosol)
   Genes: WP_063353251.1 or WP_063354032.1 or WP_089179076.1

20. 4-hydroxy-5-phenyltetrahydro-1,3-oxazin-2-one:NAD+ oxidoreductase (rxn11838_c0), EC 1.1.1.1
   NAD + 4-Hydroxy-5-phenyltetrahydro-1,3-oxazin-2-one <=> H+ + NADH + 5-Phenyl-1,3-oxazinane-2,4-dione  (cytosol)
   Genes: WP_063353251.1 or WP_063354032.1 or WP_089179076.1

21. trans-3-Chloro-2-propene-1-ol:NAD+ oxidoreductase (rxn14054_c0), EC 1.1.1.1
   NAD + trans-3-Chloro-2-propene-1-ol <=> H+ + NADH + 3-Chloroallyl aldehyde  (cytosol)
   Genes: WP_063353251.1 or WP_063354032.1 or WP_089179076.1

22. cis-3-Chloro-2-propene-1-ol:NAD+ oxidoreductase (rxn14089_c0), EC 1.1.1.1
   NAD + cis-3-Chloro-2-propene-1-ol <=> H+ + NADH + cis-3-Chloroallyl aldehyde  (cytosol)
   Genes: WP_063353251.1 or WP_063354032.1 or WP_089179076.1

Genes: WP_089179365.1, WP_089179366.1, WP_035353357.1, WP_063353251.1, WP_063354032.1, WP_089179076.1, WP_089178726.1